Cardiolipin Biosynthesis CL(16:0/18:0/a-21:0/24:0) (SMP0206087)

Organism: Homo sapiens
Category: Metabolic

Summary:
Cardiolipin (CL) is an important component of the inner mitochondrial membrane where it constitutes about 20% of the total lipid composition. It is essential for the optimal function of numerous enzymes that are involved in mitochondrial energy metabolism (Wikipedia). Cardiolipin biosynthesis occurs mainly in the mitochondria, but there also exists an alternative synthesis route for CDP-diacylglycerol that takes place in the endoplasmic reticulum. This second route may supplement this pathway. All membrane-localized enzymes are coloured dark green in the image. First, dihydroxyacetone phosphate (or glycerone phosphate) from glycolysis is used by the cytosolic enzyme glycerol-3-phosphate dehydrogenase [NAD(+)] to synthesize sn-glycerol 3-phosphate. Second, the mitochondrial outer membrane enzyme glycerol-3-phosphate acyltransferase esterifies an acyl-group to the sn-1 position of sn-glycerol 3-phosphate to form 1-acyl-sn-glycerol 3-phosphate (lysophosphatidic acid or LPA). Third, the enzyme 1-acyl-sn-glycerol-3-phosphate acyltransferase converts LPA into phosphatidic acid (PA or 1,2-diacyl-sn-glycerol 3-phosphate) by esterifying an acyl-group to the sn-2 position of the glycerol backbone. PA is then transferred to the inner mitochondrial membrane to continue cardiolipin synthesis. Fourth, magnesium-dependent phosphatidate cytidylyltransferase catalyzes the conversion of PA into CDP-diacylglycerol. Fifth, CDP-diacylglycerol--glycerol-3-phosphate 3-phosphatidyltransferase synthesizes phosphatidylglycerophosphate (PGP). Sixth, phosphatidylglycerophosphatase and protein-tyrosine phosphatase dephosphorylates PGP to form phosphatidylglycerol (PG). Last, cardiolipin synthase catalyzes the synthesis of cardiolipin by transferring a phosphatidyl group from a second CDP-diacylglycerol to PG. It requires a divalent metal cation cofactor.

References:
PMID 16678169, PMID 21173190, PMID 22409430, PMID 18238778, PMID 16460752, PMID 24549054, PMID 7772607, PMID 14702039, PMID 17974005